# Microbial metabolism in diverse environments - Nocardia cyriacigeorgica (part 2 of 2)
KEGG pathway ncy01120
Organism: Nocardia cyriacigeorgica (Prokaryotes > Bacteria > Actinomycetota > Nocardia)
Derived from the reference map by orthology, which does not show that the pathway is active here.

Further reactions:
* D-Fructose 6-phosphate <=> D-Fructose 1,6-bisphosphate. Diphosphate + D-Fructose 6-phosphate <=> Orthophosphate + D-Fructose 1,6-bisphosphate (R00764, EC 2.7.1.90). Catalysed by ATP-dependent phosphofructokinase / diphosphate-dependent phosphofructokinase: pfkA.
* D-Ribose 5-phosphate <=> 5-Phospho-alpha-D-ribose 1-diphosphate. ATP + D-Ribose 5-phosphate <=> AMP + 5-Phospho-alpha-D-ribose 1-diphosphate (R01049, EC 2.7.6.1). Catalysed by ribose-phosphate pyrophosphokinase: prsA (NOCYR_4668).
* Hydrogen sulfide + O-Acetyl-L-serine <=> Acetate + L-Cysteine. O-Acetyl-L-serine + Hydrogen sulfide <=> L-Cysteine + Acetate (R00897, EC 2.5.1.47). Catalysed by cysteine synthase: NOCYR_4954.
* L-Serine <=> 5,10-Methylenetetrahydromethanopterin. L-Serine + 5,6,7,8-Tetrahydromethanopterin <=> 5,10-Methylenetetrahydromethanopterin + Glycine + H2O (R09099, EC 2.1.2.1). Catalysed by glycine hydroxymethyltransferase: glyA.
* 2-Phospho-D-glycerate <=> 3-Phospho-D-glycerate (R01518, EC 5.4.2.11). Catalysed by 2,3-bisphosphoglycerate-dependent phosphoglycerate mutase: gpmA (NOCYR_4993); 2,3-bisphosphoglycerate-dependent phosphoglycerate mutase: NOCYR_0064, NOCYR_1753.
* alpha-D-Glucose 6-phosphate <=> beta-D-Fructose 6-phosphate (R02740, EC 5.3.1.9). Catalysed by glucose-6-phosphate isomerase: pgi.
* Homogentisate <=> 4-Maleylacetoacetate. Homogentisate + Oxygen <=> 4-Maleylacetoacetate (R02519, EC 1.13.11.5). Catalysed by homogentisate 1,2-dioxygenase: dmgA (NOCYR_5130).
* Maleylpyruvate <=> 3-Fumarylpyruvate (R03868, EC 5.2.1.4). Catalysed by maleylpyruvate isomerase: NOCYR_0187.
* S-(Hydroxymethyl)glutathione <=> S-Formylglutathione. S-(Hydroxymethyl)glutathione + NAD+ <=> S-Formylglutathione + NADH + H+ (R06983, EC 1.1.1.284). Catalysed by S-(hydroxymethyl)glutathione dehydrogenase / alcohol dehydrogenase: adhB (NOCYR_1654), NOCYR_3015.
* D-Gluconic acid <=> 6-Phospho-D-gluconate. ATP + D-Gluconic acid <=> ADP + 6-Phospho-D-gluconate (R01737, EC 2.7.1.12). Catalysed by gluconokinase: gntK (NOCYR_2193).
* L-Aspartate 4-semialdehyde <=> (2S,4S)-4-Hydroxy-2,3,4,5-tetrahydrodipicolinate. L-Aspartate 4-semialdehyde + Pyruvate <=> (2S,4S)-4-Hydroxy-2,3,4,5-tetrahydrodipicolinate + H2O (R10147, EC 4.3.3.7). Catalysed by 4-hydroxy-tetrahydrodipicolinate synthase: NOCYR_2263, dapA (NOCYR_3742).
* Ectoine <=> 5-Hydroxyectoine. Ectoine + 2-Oxoglutarate + Oxygen <=> 5-Hydroxyectoine + Succinate + CO2 (R08050, EC 1.14.11.55). Catalysed by ectoine hydroxylase: ectD (NOCYR_3186).
* Pimeloyl-CoA <=> 6-Carboxyhex-2-enoyl-CoA. Pimeloyl-CoA + NAD+ <=> 6-Carboxyhex-2-enoyl-CoA + NADH + H+ (R05311, EC 1.3.1.62). Catalysed by pimeloyl-CoA dehydrogenase large subunit: fadE (NOCYR_4414); pimeloyl-CoA dehydrogenase small subunit: fadE (NOCYR_5274).
* 3-Hydroxypimeloyl-CoA <=> 3-Oxopimeloyl-CoA. 3-Hydroxypimeloyl-CoA + NAD+ <=> 3-Oxopimeloyl-CoA + NADH + H+ (R05305, EC 1.1.1.35). Catalysed by 3-hydroxyacyl-CoA dehydrogenase / enoyl-CoA hydratase / 3-hydroxybutyryl-CoA epimerase: NOCYR_0266.
* 3-Oxopimeloyl-CoA <=> Glutaryl-CoA. 3-Oxopimeloyl-CoA + CoA <=> Glutaryl-CoA + Acetyl-CoA (R05586, EC 2.3.1.16). Catalysed by acetyl-CoA acyltransferase: fadA, ltp1, fadI.
* Ammonia <=> L-Glutamine. ATP + L-Glutamate + Ammonia <=> ADP + Orthophosphate + L-Glutamine (R00253, EC 6.3.1.2). Catalysed by glutamine synthetase: glnA (NOCYR_1727), glnA (NOCYR_1738), glnA (NOCYR_3021).
* Acrylic acid <=> Acrylamide. Acrylic acid + Ammonia <=> Acrylamide + H2O (R05551, EC 3.5.1.4). Catalysed by amidase: NOCYR_0399, amiA (NOCYR_1503), NOCYR_2714, NOCYR_5286.
* 3'-Phosphoadenylyl sulfate <=> Adenylyl sulfate. 3'-Phosphoadenylyl sulfate + H2O <=> Adenylyl sulfate + Orthophosphate (R00508, EC 3.1.3.7). Catalysed by bifunctional oligoribonuclease and PAP phosphatase NrnA: NOCYR_3777.
* O-Succinyl-L-homoserine + Hydrogen sulfide <=> L-Homocysteine + Succinate (R01288, EC 2.5.1.48, 2.5.1.-). Catalysed by cystathionine gamma-synthase: metB (NOCYR_4608); O-succinylhomoserine sulfhydrylase: metZ (NOCYR_5198).
* Thiosulfate <=> Sulfite. Thiosulfate + Cyanide ion <=> Sulfite + Thiocyanate (R01931, EC 2.8.1.1). Catalysed by thiosulfate/3-mercaptopyruvate sulfurtransferase: sseA (NOCYR_0605), sseA (NOCYR_1053), NOCYR_1094.
* D-Glucose 1-phosphate <=> UDP-glucose. UTP + D-Glucose 1-phosphate <=> Diphosphate + UDP-glucose (R00289, EC 2.7.7.9). Catalysed by UTP--glucose-1-phosphate uridylyltransferase: NOCYR_1886, NOCYR_4729.
* UDP-glucose <=> UDP-glucuronate. UDP-glucose + H2O + 2 NAD+ <=> UDP-glucuronate + 2 NADH + 2 H+ (R00286, EC 1.1.1.22). Catalysed by UDPglucose 6-dehydrogenase: ugd (NOCYR_5276).
* O-Phospho-L-serine <=> L-Serine. O-Phospho-L-serine + H2O <=> L-Serine + Orthophosphate (R00582, EC 3.1.3.3). Catalysed by phosphoserine phosphatase: serB (NOCYR_4057).
* Ethanol <=> Acetaldehyde. Ethanol + NADP+ <=> Acetaldehyde + NADPH + H+ (R00746, EC 1.1.1.2). Catalysed by alcohol dehydrogenase (NADP+): adhC (NOCYR_5045).
* Ethanol <=> Acetaldehyde. Ethanol + NAD+ <=> Acetaldehyde + NADH + H+ (R00754, EC 1.1.1.1). Catalysed by S-(hydroxymethyl)glutathione dehydrogenase / alcohol dehydrogenase: adhB, NOCYR_3015; alcohol dehydrogenase, propanol-preferring: NOCYR_2743, NOCYR_2925.
* D-Fructose 1-phosphate <=> Glycerone phosphate. D-Fructose 1-phosphate <=> Glycerone phosphate + D-Glyceraldehyde (R02568, EC 4.1.2.13). Catalysed by fructose-bisphosphate aldolase, class II: fbaA.
* D-Glucono-1,5-lactone <=> D-Gluconic acid. D-Glucono-1,5-lactone + H2O <=> D-Gluconic acid (R01519, EC 3.1.1.17). Catalysed by gluconolactonase: NOCYR_4197.
* beta-D-Glucose <=> beta-D-Glucose 6-phosphate. ATP + beta-D-Glucose <=> ADP + beta-D-Glucose 6-phosphate (R01600, EC 2.7.1.2). Catalysed by glucokinase: NOCYR_1343; glucokinase: NOCYR_1829, NOCYR_4994.
* beta-D-Glucose <=> beta-D-Glucose 6-phosphate. Polyphosphate + beta-D-Glucose <=> Polyphosphate + beta-D-Glucose 6-phosphate (R02187, EC 2.7.1.63). Catalysed by polyphosphate glucokinase: ppgK (NOCYR_3654).
* alpha-D-Glucose <=> alpha-D-Glucose 6-phosphate. ATP + alpha-D-Glucose <=> ADP + alpha-D-Glucose 6-phosphate (R01786, EC 2.7.1.2). Catalysed by glucokinase: NOCYR_1343; glucokinase: NOCYR_1829, NOCYR_4994.
* alpha-D-Glucose <=> alpha-D-Glucose 6-phosphate. Polyphosphate + alpha-D-Glucose <=> Polyphosphate + alpha-D-Glucose 6-phosphate (R02189, EC 2.7.1.63). Catalysed by polyphosphate glucokinase: ppgK.
* D-Glucose 1-phosphate <=> alpha-D-Glucose 6-phosphate (R00959, EC 5.4.2.2). Catalysed by phosphoglucomutase: pgm (NOCYR_4165).
* Butanal <=> Butanoyl-CoA. Butanal + CoA + NAD+ <=> Butanoyl-CoA + NADH + H+ (R01172, EC 1.2.1.10). Catalysed by acetaldehyde dehydrogenase: mhpF.
* Benzoyl phosphate <=> Benzoate. Benzoyl phosphate + H2O <=> Benzoate + Orthophosphate (R01421, EC 3.6.1.7). Catalysed by acylphosphatase: acyP (NOCYR_3886).
* Cholesterol <=> Cholest-4-en-3-one. Cholesterol + Oxygen <=> Cholest-4-en-3-one + Hydrogen peroxide (R01459, EC 1.1.3.6). Catalysed by cholesterol oxidase: NOCYR_0288, NOCYR_1949, choD (NOCYR_2706), choD (NOCYR_2813), NOCYR_5170.
* Cholest-4-en-3-one <=> Delta4-Dafachronic acid. Cholest-4-en-3-one + 6 Reduced ferredoxin + 6 H+ + 3 Oxygen <=> Delta4-Dafachronic acid + 6 Oxidized ferredoxin + 4 H2O (R11357, EC 1.14.15.29). Catalysed by cholest-4-en-3-one 26-monooxygenase: NOCYR_0531, cyp (NOCYR_2255), NOCYR_4383.
* Delta4-Dafachronic acid <=> (25S)-3-Oxocholest-4-en-26-oyl-CoA. ATP + Delta4-Dafachronic acid + CoA <=> AMP + Diphosphate + (25S)-3-Oxocholest-4-en-26-oyl-CoA (R10770, EC 6.2.1.42). Catalysed by 3-oxocholest-4-en-26-oate---CoA ligase: NOCYR_0542.
* (25S)-3-Oxocholest-4-en-26-oyl-CoA <=> 3-Oxocholest-4,24-dien-26-oyl-CoA. (25S)-3-Oxocholest-4-en-26-oyl-CoA + Acceptor <=> 3-Oxocholest-4,24-dien-26-oyl-CoA + Reduced acceptor (R13463, EC 1.3.99.-). Catalysed by 3-oxocholest-4-en-26-oyl-CoA dehydrogenase alpha subunit: NOCYR_0544; 3-oxocholest-4-en-26-oyl-CoA dehydrogenase beta subunit: NOCYR_0543.
* (25R)-3-Oxocholest-4-en-26-oate <=> (25R)-3-Oxocholest-4-en-26-oyl-CoA. (25R)-3-Oxocholest-4-en-26-oate + ATP + CoA <=> (25R)-3-Oxocholest-4-en-26-oyl-CoA + AMP + Diphosphate (R13461, EC 6.2.1.42). Catalysed by 3-oxocholest-4-en-26-oate---CoA ligase: NOCYR_0542.
* Pyridoxine <=> Pyridoxal. Pyridoxine + NADP+ <=> Pyridoxal + NADPH + H+ (R01708, EC 1.1.1.65). Catalysed by pyridoxine 4-dehydrogenase: NOCYR_4718.
* Pyridoxamine <=> Pyridoxal. Pyridoxamine + H2O + Oxygen <=> Pyridoxal + Ammonia + Hydrogen peroxide (R01710, EC 1.4.3.5). Catalysed by pyridoxamine 5'-phosphate oxidase: pdxH (NOCYR_0666).
* Pyridoxine <=> Pyridoxal. Pyridoxine + Oxygen <=> Pyridoxal + Hydrogen peroxide (R01711, EC 1.4.3.5). Catalysed by pyridoxamine 5'-phosphate oxidase: pdxH.
* L-Homoserine <=> O-Phospho-L-homoserine. ATP + L-Homoserine <=> ADP + O-Phospho-L-homoserine (R01771, EC 2.7.1.39). Catalysed by homoserine kinase: thrB (NOCYR_1122).
* O-Phospho-L-homoserine <=> L-Threonine. O-Phospho-L-homoserine + H2O <=> L-Threonine + Orthophosphate (R01466, EC 4.2.3.1). Catalysed by threonine synthase: thrC (NOCYR_1121).
* L-Homoserine <=> L-Aspartate 4-semialdehyde. L-Homoserine + NAD+ <=> L-Aspartate 4-semialdehyde + NADH + H+ (R01773, EC 1.1.1.3). Catalysed by homoserine dehydrogenase: thrA (NOCYR_1120).
* L-Homoserine <=> L-Aspartate 4-semialdehyde. L-Homoserine + NADP+ <=> L-Aspartate 4-semialdehyde + NADPH + H+ (R01775, EC 1.1.1.3). Catalysed by homoserine dehydrogenase: thrA.
* L-Homoserine <=> O-Succinyl-L-homoserine. Succinyl-CoA + L-Homoserine <=> CoA + O-Succinyl-L-homoserine (R01777, EC 2.3.1.46). Catalysed by homoserine O-acetyltransferase/O-succinyltransferase: metX (NOCYR_0980).
* Androstenedione <=> Androsta-1,4-diene-3,17-dione. Androstenedione + Acceptor <=> Androsta-1,4-diene-3,17-dione + Reduced acceptor (R09884, EC 1.3.99.4). Catalysed by 3-oxosteroid 1-dehydrogenase: NOCYR_0490, NOCYR_2410, ksdD (NOCYR_2412).
* Androsta-1,4-diene-3,17-dione <=> 9alpha-Hydroxyandrosta-1,4-diene-3,17-dione. Androsta-1,4-diene-3,17-dione + 2 Reduced ferredoxin + 2 H+ + Oxygen <=> 9alpha-Hydroxyandrosta-1,4-diene-3,17-dione + 2 Oxidized ferredoxin + H2O (R09860, EC 1.14.15.30). Catalysed by 3-ketosteroid 9alpha-monooxygenase subunit A: NOCYR_0504, ksh (NOCYR_2420), NOCYR_2512; 3-ketosteroid 9alpha-monooxygenase subunit B: NOCYR_1557, NOCYR_2402, NOCYR_4851.
* 3-Hydroxy-9,10-secoandrosta-1,3,5(10)-triene-9,17-dione <=> 3,4-Dihydroxy-9,10-secoandrosta-1,3,5(10)-triene-9,17-dione. 3-Hydroxy-9,10-secoandrosta-1,3,5(10)-triene-9,17-dione + Reduced FMN + Oxygen <=> 3,4-Dihydroxy-9,10-secoandrosta-1,3,5(10)-triene-9,17-dione + FMN + H2O (R09819, EC 1.14.14.12). Catalysed by 3-hydroxy-9,10-secoandrosta-1,3,5(10)-triene-9,17-dione monooxygenase: NOCYR_0503, NOCYR_2419.
* 3,4-Dihydroxy-9,10-secoandrosta-1,3,5(10)-triene-9,17-dione <=> 3-Hydroxy-5,9,17-trioxo-4,5:9,10-disecoandrosta-1(10),2-dien-4-oate. 3,4-Dihydroxy-9,10-secoandrosta-1,3,5(10)-triene-9,17-dione + Oxygen <=> 3-Hydroxy-5,9,17-trioxo-4,5:9,10-disecoandrosta-1(10),2-dien-4-oate (R04597, EC 1.13.11.25). Catalysed by 3,4-dihydroxy-9,10-secoandrosta-1,3,5(10)-triene-9,17-dione 4,5-dioxygenase: NOCYR_0501, bphC (NOCYR_2418).
* Links 3-Hydroxy-5,9,17-trioxo-4,5:9,10-disecoandrosta-1(10),2-dien-4-oate and 3-[(3aS,4S,7aS)-7a-Methyl-1,5-dioxo-octahydro-1H-inden-4-yl]propanoate. 3-Hydroxy-5,9,17-trioxo-4,5:9,10-disecoandrosta-1(10),2-dien-4-oate + H2O <=> 3-[(3aS,4S,7aS)-7a-Methyl-1,5-dioxo-octahydro-1H-inden-4-yl]propanoate + (2Z,4Z)-2-Hydroxyhexa-2,4-dienoate (R09883, EC 3.7.1.17). Catalysed by 4,5:9,10-diseco-3-hydroxy-5,9,17-trioxoandrosta-1(10),2-diene-4-oate hydrolase: NOCYR_0502.
* 3-[(3aS,4S,7aS)-7a-Methyl-1,5-dioxo-octahydro-1H-inden-4-yl]propanoate <=> 3-[(3aS,4S,7aS)-7a-Methyl-1,5-dioxo-octahydro-1H-inden-4-yl]propanoyl-CoA. ATP + 3-[(3aS,4S,7aS)-7a-Methyl-1,5-dioxo-octahydro-1H-inden-4-yl]propanoate + CoA <=> AMP + Diphosphate + 3-[(3aS,4S,7aS)-7a-Methyl-1,5-dioxo-octahydro-1H-inden-4-yl]propanoyl-CoA (R10769, EC 6.2.1.41). Catalysed by HIP---CoA ligase: NOCYR_0513.
* (4R,7R)-4-Isopropenyl-7-methyl-2-oxo-oxepanone <=> (3R)-6-Hydroxy-3-isopropenyl-heptanoate. (4R,7R)-4-Isopropenyl-7-methyl-2-oxo-oxepanone + H2O <=> (3R)-6-Hydroxy-3-isopropenyl-heptanoate (R06390, EC 3.1.1.83). Catalysed by epsilon-lactone hydrolase: NOCYR_1901, NOCYR_4442.
* epsilon-Caprolactone <=> 6-Hydroxyhexanoic acid. epsilon-Caprolactone + H2O <=> 6-Hydroxyhexanoic acid (R03751, EC 3.1.1.17, 3.1.1.83). Catalysed by gluconolactonase: NOCYR_4197; epsilon-lactone hydrolase: NOCYR_1901, NOCYR_4442.
* N-Succinyl-LL-2,6-diaminoheptanedioate <=> LL-2,6-Diaminoheptanedioate. N-Succinyl-LL-2,6-diaminoheptanedioate + H2O <=> Succinate + LL-2,6-Diaminoheptanedioate (R02734, EC 3.5.1.18). Catalysed by succinyl-diaminopimelate desuccinylase: dapE (NOCYR_4487).
* LL-2,6-Diaminoheptanedioate <=> meso-2,6-Diaminoheptanedioate (R02735, EC 5.1.1.7). Catalysed by diaminopimelate epimerase: dapF (NOCYR_3708).
* meso-2,6-Diaminoheptanedioate <=> L-Lysine. meso-2,6-Diaminoheptanedioate <=> L-Lysine + CO2 (R00451, EC 4.1.1.20). Catalysed by diaminopimelate decarboxylase: lysA (NOCYR_1119), NOCYR_2672, NOCYR_4657.
* D-Fructose <=> D-Fructose 1-phosphate. Protein N(pi)-phospho-L-histidine + D-Fructose <=> Protein histidine + D-Fructose 1-phosphate (R03232, EC 2.7.1.202). Catalysed by fructose PTS system EIIBC or EIIC component: fruA (NOCYR_2207).
* 2-Carboxy-2,5-dihydro-5-oxofuran-2-acetate <=> 2-Oxo-2,3-dihydrofuran-5-acetate. 2-Carboxy-2,5-dihydro-5-oxofuran-2-acetate <=> 2-Oxo-2,3-dihydrofuran-5-acetate + CO2 (R03470, EC 4.1.1.44). Catalysed by 4-carboxymuconolactone decarboxylase: NOCYR_4392.
* D-Allose 6-phosphate <=> D-Allulose 6-phosphate (R09030, EC 5.3.1.6). Catalysed by ribose 5-phosphate isomerase B: rpiB.
* 3-Hydroxy-3-(4-methylpent-3-en-1-yl)glutaryl-CoA <=> 7-Methyl-3-oxo-6-octenoyl-CoA. 3-Hydroxy-3-(4-methylpent-3-en-1-yl)glutaryl-CoA <=> 7-Methyl-3-oxo-6-octenoyl-CoA + Acetate (R08090, EC 4.1.3.4). Catalysed by hydroxymethylglutaryl-CoA lyase: NOCYR_4379.
* 7-Methyl-3-oxo-6-octenoyl-CoA <=> 5-Methylhex-4-enoyl-CoA + Acetyl-CoA. 7-Methyl-3-oxo-6-octenoyl-CoA + CoA <=> 5-Methylhex-4-enoyl-CoA + Acetyl-CoA (R08091, EC 2.3.1.16). Catalysed by acetyl-CoA acyltransferase: fadA, ltp1, fadI.
* (2E)-5-Methylhexa-2,4-dienoyl-CoA <=> 3-Hydroxy-5-methylhex-4-enoyl-CoA. (2E)-5-Methylhexa-2,4-dienoyl-CoA + H2O <=> 3-Hydroxy-5-methylhex-4-enoyl-CoA (R08093, EC 4.2.1.17). Catalysed by enoyl-CoA hydratase: NOCYR_1111, NOCYR_4053; 3-hydroxyacyl-CoA dehydrogenase / enoyl-CoA hydratase / 3-hydroxybutyryl-CoA epimerase: NOCYR_0266.
* 3-Hydroxy-5-methylhex-4-enoyl-CoA <=> 5-Methyl-3-oxo-4-hexenoyl-CoA. 3-Hydroxy-5-methylhex-4-enoyl-CoA + NAD+ <=> 5-Methyl-3-oxo-4-hexenoyl-CoA + NADH + H+ (R08094, EC 1.1.1.35). Catalysed by 3-hydroxyacyl-CoA dehydrogenase / enoyl-CoA hydratase / 3-hydroxybutyryl-CoA epimerase: NOCYR_0266.
* 5-Methyl-3-oxo-4-hexenoyl-CoA <=> 3-Methylcrotonyl-CoA. 5-Methyl-3-oxo-4-hexenoyl-CoA + CoA <=> 3-Methylcrotonyl-CoA + Acetyl-CoA (R08095, EC 2.3.1.16). Catalysed by acetyl-CoA acyltransferase: fadA, ltp1, fadI.
* O-Phospho-L-serine <=> 3-Phosphonooxypyruvate. O-Phospho-L-serine + 2-Oxoglutarate <=> 3-Phosphonooxypyruvate + L-Glutamate (R04173, EC 2.6.1.52). Catalysed by phosphoserine aminotransferase: serC (NOCYR_0663).
* 2,3,4,5-Tetrahydrodipicolinate <=> (2S,4S)-4-Hydroxy-2,3,4,5-tetrahydrodipicolinate. 2,3,4,5-Tetrahydrodipicolinate + NAD+ + H2O <=> (2S,4S)-4-Hydroxy-2,3,4,5-tetrahydrodipicolinate + NADH + H+ (R04198, EC 1.17.1.8). Catalysed by 4-hydroxy-tetrahydrodipicolinate reductase: dapB (NOCYR_3750).
* 2,3,4,5-Tetrahydrodipicolinate <=> (2S,4S)-4-Hydroxy-2,3,4,5-tetrahydrodipicolinate. 2,3,4,5-Tetrahydrodipicolinate + NADP+ + H2O <=> (2S,4S)-4-Hydroxy-2,3,4,5-tetrahydrodipicolinate + NADPH + H+ (R04199, EC 1.17.1.8). Catalysed by 4-hydroxy-tetrahydrodipicolinate reductase: dapB.
* Protoanemonin <=> cis-Acetylacrylate. Protoanemonin + H2O <=> cis-Acetylacrylate (R05510, EC 3.1.1.45). Catalysed by carboxymethylenebutenolidase: NOCYR_0185.
* 2,3,4,5-Tetrahydrodipicolinate <=> N-Succinyl-2-L-amino-6-oxoheptanedioate. Succinyl-CoA + 2,3,4,5-Tetrahydrodipicolinate + H2O <=> CoA + N-Succinyl-2-L-amino-6-oxoheptanedioate (R04365, EC 2.3.1.117). Catalysed by 2,3,4,5-tetrahydropyridine-2,6-dicarboxylate N-succinyltransferase: dapD (NOCYR_4488).
* N-Succinyl-LL-2,6-diaminoheptanedioate <=> N-Succinyl-2-L-amino-6-oxoheptanedioate. N-Succinyl-LL-2,6-diaminoheptanedioate + 2-Oxoglutarate <=> N-Succinyl-2-L-amino-6-oxoheptanedioate + L-Glutamate (R04475, EC 2.6.1.17). Catalysed by acetylornithine/N-succinyldiaminopimelate aminotransferase: argD (NOCYR_2153); N-succinyldiaminopimelate aminotransferase: NOCYR_0634.
* cis-4-Carboxymethylenebut-2-en-4-olide <=> 2-Maleylacetate. cis-4-Carboxymethylenebut-2-en-4-olide + H2O <=> 2-Maleylacetate (R03893, EC 3.1.1.45). Catalysed by carboxymethylenebutenolidase: NOCYR_0185.
* 1,2-Dichloroethane <=> 2-Chloroethanol. 1,2-Dichloroethane + H2O <=> 2-Chloroethanol + Hydrochloric acid (R05284, EC 3.8.1.5). Catalysed by haloalkane dehalogenase: dhaA (NOCYR_4142).
* Chloroacetaldehyde <=> Chloroacetic acid. Chloroacetaldehyde + NAD+ + H2O <=> Chloroacetic acid + NADH + H+ (R05286, EC 1.2.1.3). Catalysed by aldehyde dehydrogenase (NAD+): NOCYR_4389, NOCYR_5340.
* Chloroacetic acid <=> Glycolate. Chloroacetic acid + H2O <=> Glycolate + Hydrochloric acid (R05287, EC 3.8.1.3). Catalysed by haloacetate dehalogenase: NOCYR_4160.
* trans-1,3-Dichloropropene <=> trans-3-Chloro-2-propene-1-ol. trans-1,3-Dichloropropene + H2O <=> trans-3-Chloro-2-propene-1-ol + Hydrochloric acid (R05367, EC 3.8.1.5). Catalysed by haloalkane dehalogenase: dhaA.
* trans-3-Chloro-2-propene-1-ol <=> trans-3-Chloroallyl aldehyde. trans-3-Chloro-2-propene-1-ol + NAD+ <=> trans-3-Chloroallyl aldehyde + NADH + H+ (R05233, EC 1.1.1.1). Catalysed by S-(hydroxymethyl)glutathione dehydrogenase / alcohol dehydrogenase: adhB, NOCYR_3015; alcohol dehydrogenase, propanol-preferring: NOCYR_2743, NOCYR_2925.
* trans-3-Chloroallyl aldehyde <=> trans-3-Chloroacrylic acid. trans-3-Chloroallyl aldehyde + H2O <=> trans-3-Chloroacrylic acid + 2 H+ (R05237, EC 1.2.1.3). Catalysed by aldehyde dehydrogenase (NAD+): NOCYR_4389, NOCYR_5340.
* cis-1,3-Dichloropropene <=> cis-3-Chloro-2-propene-1-ol. cis-1,3-Dichloropropene + H2O <=> cis-3-Chloro-2-propene-1-ol + Hydrochloric acid (R05368, EC 3.8.1.5). Catalysed by haloalkane dehalogenase: dhaA.
* cis-3-Chloro-2-propene-1-ol <=> cis-3-Chloroallyl aldehyde. cis-3-Chloro-2-propene-1-ol + NAD+ <=> cis-3-Chloroallyl aldehyde + NADH + H+ (R05234, EC 1.1.1.1). Catalysed by S-(hydroxymethyl)glutathione dehydrogenase / alcohol dehydrogenase: adhB, NOCYR_3015; alcohol dehydrogenase, propanol-preferring: NOCYR_2743, NOCYR_2925.
* cis-3-Chloroallyl aldehyde <=> cis-3-Chloroacrylic acid. cis-3-Chloroallyl aldehyde + H2O <=> cis-3-Chloroacrylic acid + 2 H+ (R05238, EC 1.2.1.3). Catalysed by aldehyde dehydrogenase (NAD+): NOCYR_4389, NOCYR_5340.
* 1,3,4,6-Tetrachloro-1,4-cyclohexadiene <=> 2,4,5-Trichloro-2,5-cyclohexadiene-1-ol. 1,3,4,6-Tetrachloro-1,4-cyclohexadiene + H2O <=> 2,4,5-Trichloro-2,5-cyclohexadiene-1-ol + Hydrochloric acid (R05369, EC 3.8.1.5). Catalysed by haloalkane dehalogenase: dhaA.
* 2,4,5-Trichloro-2,5-cyclohexadiene-1-ol <=> 2,5-Dichloro-2,5-cyclohexadiene-1,4-diol. 2,4,5-Trichloro-2,5-cyclohexadiene-1-ol + H2O <=> 2,5-Dichloro-2,5-cyclohexadiene-1,4-diol + Hydrochloric acid (R05370, EC 3.8.1.5). Catalysed by haloalkane dehalogenase: dhaA.
* Benzoylacetyl-CoA <=> Benzoyl-CoA. Benzoylacetyl-CoA + CoA <=> Benzoyl-CoA + Acetyl-CoA (R05506, EC 2.3.1.16). Catalysed by acetyl-CoA acyltransferase: fadA, ltp1, fadI.
* Phenylpropanoate <=> cis-3-(Carboxy-ethyl)-3,5-cyclo-hexadiene-1,2-diol. Phenylpropanoate + Oxygen + NADH + H+ <=> cis-3-(Carboxy-ethyl)-3,5-cyclo-hexadiene-1,2-diol + NAD+ (R06782, EC 1.14.12.19). Catalysed by 3-phenylpropionate/trans-cinnamate dioxygenase ferredoxin reductase component: NOCYR_1335, camA, NOCYR_2728.
* cis-2-Chloro-4-carboxymethylenebut-2-en-1,4-olide <=> 2-Chloromaleylacetate. cis-2-Chloro-4-carboxymethylenebut-2-en-1,4-olide + H2O <=> 2-Chloromaleylacetate (R05511, EC 3.1.1.45). Catalysed by carboxymethylenebutenolidase: NOCYR_0185.
* trans-4-Carboxymethylenebut-2-en-4-olide <=> 2-Maleylacetate. trans-4-Carboxymethylenebut-2-en-4-olide + H2O <=> 2-Maleylacetate (R06838, EC 3.1.1.45). Catalysed by carboxymethylenebutenolidase: NOCYR_0185.
* Urea-1-carboxylate <=> CO2. Urea-1-carboxylate + H2O <=> 2 CO2 + 2 Ammonia (R00005, EC 3.5.1.54). Catalysed by allophanate hydrolase: NOCYR_0305.
* (4S,7R)-4-Isopropenyl-7-methyl-2-oxo-oxepanone <=> (3S)-6-Hydroxy-3-isopropenyl-heptanoate. (4S,7R)-4-Isopropenyl-7-methyl-2-oxo-oxepanone + H2O <=> (3S)-6-Hydroxy-3-isopropenyl-heptanoate (R06392, EC 3.1.1.83). Catalysed by epsilon-lactone hydrolase: NOCYR_1901, NOCYR_4442.
* (R)-Limonene <=> Limonene-1,2-epoxide. (R)-Limonene + NADH + Oxygen + H+ <=> Limonene-1,2-epoxide + NAD+ + H2O (R06398, EC 1.14.13.107). Catalysed by limonene 1,2-monooxygenase: limB (NOCYR_3944).
* Limonene-1,2-epoxide <=> Limonene-1,2-diol. Limonene-1,2-epoxide + H2O <=> Limonene-1,2-diol (R05784, EC 3.3.2.8). Catalysed by limonene-1,2-epoxide hydrolase: NOCYR_4585.
* 2,5-Dichloro-carboxymethylenebut-2-en-4-olide <=> 2,5-Dichloro-4-oxohex-2-enedioate. 2,5-Dichloro-carboxymethylenebut-2-en-4-olide + H2O <=> 2,5-Dichloro-4-oxohex-2-enedioate (R06835, EC 3.1.1.45). Catalysed by carboxymethylenebutenolidase: NOCYR_0185.
* 1-Hydroxymethylnaphthalene <=> 1-Naphthaldehyde. 1-Hydroxymethylnaphthalene + NAD+ <=> 1-Naphthaldehyde + NADH + H+ (R06917, EC 1.1.1.1). Catalysed by S-(hydroxymethyl)glutathione dehydrogenase / alcohol dehydrogenase: adhB, NOCYR_3015; alcohol dehydrogenase, propanol-preferring: NOCYR_2743, NOCYR_2925.
* (2-Naphthyl)methanol <=> 2-Naphthaldehyde. (2-Naphthyl)methanol + NAD+ <=> 2-Naphthaldehyde + NADH + H+ (R06927, EC 1.1.1.1). Catalysed by S-(hydroxymethyl)glutathione dehydrogenase / alcohol dehydrogenase: adhB, NOCYR_3015; alcohol dehydrogenase, propanol-preferring: NOCYR_2743, NOCYR_2925.
* 2-Phenylacetamide <=> Phenylacetic acid. 2-Phenylacetamide + H2O <=> Phenylacetic acid + Ammonia (R02540, EC 3.5.1.4). Catalysed by amidase: NOCYR_0399, amiA, NOCYR_2714, NOCYR_5286.
* beta-1,2,3,4,5,6-Hexachlorocyclohexane <=> beta-2,3,4,5,6-Pentachlorocyclohexanol. beta-1,2,3,4,5,6-Hexachlorocyclohexane + H2O <=> beta-2,3,4,5,6-Pentachlorocyclohexanol + Hydrochloric acid (R07669, EC 3.8.1.5). Catalysed by haloalkane dehalogenase: dhaA.
* beta-2,3,4,5,6-Pentachlorocyclohexanol <=> beta-2,3,5,6-Tetrachloro-1,4-cyclohexanediol. beta-2,3,4,5,6-Pentachlorocyclohexanol + H2O <=> beta-2,3,5,6-Tetrachloro-1,4-cyclohexanediol + Hydrochloric acid (R07670, EC 3.8.1.5). Catalysed by haloalkane dehalogenase: dhaA.
* Thiobenzamide <=> Thiobenzamide S-oxide. Thiobenzamide + Oxygen + NADPH + H+ <=> Thiobenzamide S-oxide + NADP+ + H2O (R07836, EC 1.14.13.-). Catalysed by monooxygenase: NOCYR_1241.
* Thiobenzamide S-oxide <=> Thiobenzamide S,S-dioxide. Thiobenzamide S-oxide + NADPH + H+ + Oxygen <=> Thiobenzamide S,S-dioxide + NADP+ + H2O (R07837, EC 1.14.13.-). Catalysed by monooxygenase: NOCYR_1241.
* Benzamide <=> Benzoate. Benzamide + H2O <=> Benzoate + Ammonia (R05590, EC 3.5.1.4). Catalysed by amidase: NOCYR_0399, amiA, NOCYR_2714, NOCYR_5286.
* Trinitrotoluene <=> 4-Hydroxylamino-2,6-dinitrotoluene. Trinitrotoluene + 2 NADPH + 2 H+ <=> 4-Hydroxylamino-2,6-dinitrotoluene + 2 NADP+ + H2O (R08014, EC 1.-.-.-). Catalysed by N-ethylmaleimide reductase: nemA (NOCYR_5449).
* Trinitrotoluene <=> 4-Hydroxylamino-2,6-dinitrotoluene. Trinitrotoluene + 2 NADH + 2 H+ <=> 4-Hydroxylamino-2,6-dinitrotoluene + 2 NAD+ + H2O (R08017, EC 1.-.-.-). Catalysed by N-ethylmaleimide reductase: nemA.
* Trinitrotoluene <=> 2-Hydroxylamino-4,6-dinitrotoluene. Trinitrotoluene + 2 NADH + 2 H+ <=> 2-Hydroxylamino-4,6-dinitrotoluene + 2 NAD+ + H2O (R08042, EC 1.-.-.-). Catalysed by N-ethylmaleimide reductase: nemA.
* Links (R)-(+)-Citronellal and Citronellate. (R)-(+)-Citronellal + NAD+ + H2O <=> Citronellate + NADH + H+ (R08087, EC 1.2.1.-). Catalysed by citronellol/citronellal dehydrogenase: NOCYR_0172.
* Links (S)-(-)-Citronellal and Citronellate. (S)-(-)-Citronellal + NAD+ + H2O <=> Citronellate + NADH + H+ (R08096, EC 1.2.1.-). Catalysed by citronellol/citronellal dehydrogenase: NOCYR_0172.
* 5-Fluoromuconolactone <=> 2-Maleylacetate. 5-Fluoromuconolactone + H2O <=> 2-Maleylacetate + Hydrofluoric acid (R08120, EC 3.1.1.45). Catalysed by carboxymethylenebutenolidase: NOCYR_0185.
* 4-Fluoromuconolactone <=> 2-Maleylacetate. 4-Fluoromuconolactone + H2O <=> 2-Maleylacetate + Hydrofluoric acid (R08121, EC 3.1.1.45). Catalysed by carboxymethylenebutenolidase: NOCYR_0185.
* 2,3,5-Trichlorodienelactone <=> 2,3,5-Trichloromaleylacetate. 2,3,5-Trichlorodienelactone + H2O <=> 2,3,5-Trichloromaleylacetate (R09136, EC 3.1.1.45). Catalysed by carboxymethylenebutenolidase: NOCYR_0185.
* 3-Chloro-2-methyldienelactone <=> 3-Chloro-2-methylmaleylacetate. 3-Chloro-2-methyldienelactone + H2O <=> 3-Chloro-2-methylmaleylacetate (R09220, EC 3.1.1.45). Catalysed by carboxymethylenebutenolidase: NOCYR_0185.
* 2-Chloro-5-methyl-cis-dienelactone <=> 2-Chloro-5-methylmaleylacetate. 2-Chloro-5-methyl-cis-dienelactone + H2O <=> 2-Chloro-5-methylmaleylacetate (R09222, EC 3.1.1.45). Catalysed by carboxymethylenebutenolidase: NOCYR_0185.
* (S)-Limonene <=> (4S)-Limonene-1,2-epoxide. (S)-Limonene + NADH + H+ + Oxygen <=> (4S)-Limonene-1,2-epoxide + NAD+ + H2O (R09385, EC 1.14.13.107). Catalysed by limonene 1,2-monooxygenase: limB.
* (4S)-Limonene-1,2-epoxide <=> (1R,2R,4S)-Limonene-1,2-diol. (4S)-Limonene-1,2-epoxide + H2O <=> (1R,2R,4S)-Limonene-1,2-diol (R09387, EC 3.3.2.8). Catalysed by limonene-1,2-epoxide hydrolase: NOCYR_4585.
* (S)-Limonene <=> (4S)-Limonene-1,2-epoxide. (S)-Limonene + NADPH + Oxygen + H+ <=> (4S)-Limonene-1,2-epoxide + NADP+ + H2O (R09389, EC 1.14.13.107). Catalysed by limonene 1,2-monooxygenase: limB.
* (R)-Limonene <=> Limonene-1,2-epoxide. (R)-Limonene + NADPH + Oxygen + H+ <=> Limonene-1,2-epoxide + NADP+ + H2O (R09393, EC 1.14.13.107). Catalysed by limonene 1,2-monooxygenase: limB.
* 5alpha-Androstane-3,17-dione <=> Androstenedione. 5alpha-Androstane-3,17-dione + Acceptor <=> Androstenedione + Reduced acceptor (R01834, EC 1.3.99.5). Catalysed by 3-oxo-5alpha-steroid 4-dehydrogenase: NOCYR_0491, NOCYR_3994, NOCYR_4393.
* 5-Androstene-3,17-dione <=> Androstenedione (R09955, EC 5.3.3.1). Catalysed by steroid Delta-isomerase: NOCYR_0532, ksdI (NOCYR_1399), NOCYR_2411.
* Links beta-Citronellol and (R)-(+)-Citronellal. beta-Citronellol + NAD+ <=> (R)-(+)-Citronellal + NADH + H+ (R10125, EC 1.1.1.-). Catalysed by citronellol/citronellal dehydrogenase: NOCYR_0172.
* Links (-)-Citronellol and (S)-(-)-Citronellal. (-)-Citronellol + NAD+ <=> (S)-(-)-Citronellal + NADH + H+ (R10126, EC 1.1.1.-). Catalysed by citronellol/citronellal dehydrogenase: NOCYR_0172.
* Methanesulfonic acid <=> Sulfite. Methanesulfonic acid + Reduced FMN + Oxygen <=> FMN + Sulfite + H2O + Formaldehyde (R10206, EC 1.14.14.34, 1.14.14.5). Catalysed by FMN reductase: NOCYR_3824, NOCYR_5294; alkanesulfonate monooxygenase: ssuD (NOCYR_3199).
* 3,24-Dioxocholest-4-en-26-oyl-CoA <=> 3-Oxochol-4-en-24-oyl-CoA. 3,24-Dioxocholest-4-en-26-oyl-CoA + CoA <=> 3-Oxochol-4-en-24-oyl-CoA + Propanoyl-CoA (R13467, EC 2.3.1.16). Catalysed by acetyl-CoA acyltransferase: fadA, ltp1, fadI.
* 3-Oxochol-4-en-24-oyl-CoA <=> 3-Oxochol-4,22-dien-24-oyl-CoA. 3-Oxochol-4-en-24-oyl-CoA + Acceptor <=> 3-Oxochol-4,22-dien-24-oyl-CoA + Reduced acceptor (R13468, EC 1.3.99.-). Catalysed by 3-oxochol-4-en-24-oyl-CoA dehydrogenase: fadE (NOCYR_0459).
* 3,22-Dioxochol-4-en-24-oyl-CoA <=> 3-Oxopregnene-20-carboxyl-CoA. 3,22-Dioxochol-4-en-24-oyl-CoA + CoA <=> 3-Oxopregnene-20-carboxyl-CoA + Acetyl-CoA (R13471, EC 2.3.1.16). Catalysed by acetyl-CoA acyltransferase: fadA, ltp1, fadI.
* 3-Oxo-4,17-pregnadiene-20-carboxyl-CoA <=> 17-Hydroxy-3-oxo-4-pregnene-20-carboxyl-CoA. 3-Oxo-4,17-pregnadiene-20-carboxyl-CoA + H2O <=> 17-Hydroxy-3-oxo-4-pregnene-20-carboxyl-CoA (R13473, EC 4.2.1.-). Catalysed by 3-oxo-4,17-pregnadiene-20-carboxyl-CoA hydratase alpha subunit: conserved protein of unknown function (NOCYR_0462); 3-oxo-4,17-pregnadiene-20-carboxyl-CoA hydratase beta subunit: conserved protein of unknown function (NOCYR_0463).
* 17-Hydroxy-3-oxo-4-pregnene-20-carboxyl-CoA <=> Androstenedione. 17-Hydroxy-3-oxo-4-pregnene-20-carboxyl-CoA <=> Androstenedione + Propanoyl-CoA (R13474, EC 4.1.3.-). Catalysed by 17-hydroxy-3-oxo-4-pregnene-20-carboxyl-CoA lyase: NOCYR_0464.
* 3-[(3aS,4S,5R,7aS)-5-Hydroxy-7a-methyl-1-oxooctahydro-1H-inden-4-yl]-3-oxopropanoyl-CoA <=> (3aS,4S,5R,7aS)-5-Hydroxy-7a-methyl-1-oxooctahydro-1H-indene-4-carboxyl-CoA + Acetyl-CoA. 3-[(3aS,4S,5R,7aS)-5-Hydroxy-7a-methyl-1-oxooctahydro-1H-inden-4-yl]-3-oxopropanoyl-CoA + CoA <=> (3aS,4S,5R,7aS)-5-Hydroxy-7a-methyl-1-oxooctahydro-1H-indene-4-carboxyl-CoA + Acetyl-CoA (R13479, EC 2.3.1.16). Catalysed by acetyl-CoA acyltransferase: fadA, ltp1, fadI.
* 9-Carboxy-6-methyl-3,7-dioxononanoyl-CoA <=> 7-Carboxy-4-methyl-5-oxoheptanoyl-CoA. 9-Carboxy-6-methyl-3,7-dioxononanoyl-CoA + CoA <=> 7-Carboxy-4-methyl-5-oxoheptanoyl-CoA + Acetyl-CoA (R13483, EC 2.3.1.16). Catalysed by acetyl-CoA acyltransferase: fadA, ltp1, fadI.
* Guanidine <=> Carboxyguanidine. ATP + Guanidine + HCO3- <=> ADP + Orthophosphate + Carboxyguanidine (R13626, EC 6.3.4.26). Catalysed by urea/guanidine carboxylase: NOCYR_0306.

Other genes on the map:
* NOCYR_1538: 2Fe-2S ferredoxin (FdII) (modular protein) [K04755]
* NOCYR_5296: putative monooxygenase [K17228; EC 1.14.14.35]
* fadE (NOCYR_0460): Acyl-CoA dehydrogenase FadE28 [K22821; EC 1.3.99.-]
* fadE (NOCYR_0461): Acyl-CoA dehydrogenase [K22822; EC 1.3.99.-]
* NOCYR_2450: Putative dehydrogenase [K22969; EC 1.1.1.47]
* fadE (NOCYR_0509): 5OH-HIP-CoA dehydrogenase [K28221; EC 1.3.99.-]
* echA (NOCYR_0523): HIEC-CoA hydrolase [K28227; EC 4.1.-.-]
* echA (NOCYR_0512): enoyl-CoA hydratase [K28232; EC 4.2.1.-]

Modules complete in this genome:
* Ectoine biosynthesis, aspartate => ectoine (M00033)
* Pentose phosphate pathway (Pentose phosphate cycle) (M00004)
* Pentose phosphate pathway, oxidative phase, glucose-6P => ribulose-5P (M00006)
* Pentose phosphate pathway, non-oxidative phase, fructose-6P => ribose-5P (M00007)
* Assimilatory sulfate reduction, sulfate => H2S (M00176)
* Dissimilatory nitrate reduction, nitrate => ammonia (M00530)
* Phosphate acetyltransferase-acetate kinase pathway, acetyl-CoA => acetate (M00579)
* CAM (Crassulacean acid metabolism), dark (M00168)
* Reductive pentose phosphate cycle (Calvin cycle) (M00165)
* Methylcitrate cycle (M00982)
